Biosynthesis of amino acids - Pectobacterium parmentieri SCC3193
KEGG pathway pec01230
Organism: Pectobacterium parmentieri SCC3193 (Prokaryotes > Bacteria > Enterobacteria > Pectobacterium)
Projected from a reference pathway through KEGG orthologs, so not all of it need apply to this organism.
Class: Pathway map

[Valine/isoleucine biosynthesis, pyruvate => valine / 2-oxobutanoate => isoleucine (module M00019, complete in this genome)]
(1) Pyruvate => (S)-2-Acetolactate. (S)-2-Acetolactate + CO2 <=> 2 Pyruvate (R00226, EC 2.2.1.6). Catalysed by acetolactate synthase I/II/III large subunit: W5S_0742, W5S_3933, W5S_3952, W5S_4384; acetolactate synthase I/III small subunit: W5S_3932, W5S_3953; acetolactate synthase II small subunit: W5S_4383.
(2) (S)-2-Acetolactate <=> 3-Hydroxy-3-methyl-2-oxobutanoic acid (R05071, EC 1.1.1.86). Catalysed by ketol-acid reductoisomerase: W5S_4376.
(3) 3-Hydroxy-3-methyl-2-oxobutanoic acid => (R)-2,3-Dihydroxy-3-methylbutanoate. (R)-2,3-Dihydroxy-3-methylbutanoate + NADP+ <=> 3-Hydroxy-3-methyl-2-oxobutanoic acid + NADPH + H+ (R04440, EC 1.1.1.86). Catalysed by ketol-acid reductoisomerase: W5S_4376.
- Alternative to steps 2-3: (S)-2-Acetolactate => (R)-2,3-Dihydroxy-3-methylbutanoate. (R)-2,3-Dihydroxy-3-methylbutanoate + NADP+ <=> (S)-2-Acetolactate + NADPH + H+ (R04439, EC 1.1.1.86). Catalysed by ketol-acid reductoisomerase: W5S_4376.
(4) (R)-2,3-Dihydroxy-3-methylbutanoate => 3-Methyl-2-oxobutanoic acid. (R)-2,3-Dihydroxy-3-methylbutanoate <=> 3-Methyl-2-oxobutanoic acid + H2O (R04441, EC 4.2.1.9). Catalysed by dihydroxy-acid dehydratase: W5S_4381.
(5) 3-Methyl-2-oxobutanoic acid <=> L-Valine. L-Valine + 2-Oxoglutarate <=> 3-Methyl-2-oxobutanoic acid + L-Glutamate (R01214, EC 2.6.1.42). Catalysed by branched-chain amino acid aminotransferase: W5S_4382.
(6) New starting compound: 2-Oxobutanoate => (S)-2-Aceto-2-hydroxybutanoate. Pyruvate + 2-Oxobutanoate <=> (S)-2-Aceto-2-hydroxybutanoate + CO2 (R08648, EC 2.2.1.6). Catalysed by acetolactate synthase I/II/III large subunit: W5S_0742, W5S_3933, W5S_3952, W5S_4384; acetolactate synthase I/III small subunit: W5S_3932, W5S_3953; acetolactate synthase II small subunit: W5S_4383.
(7) (S)-2-Aceto-2-hydroxybutanoate <=> (R)-3-Hydroxy-3-methyl-2-oxopentanoate (R05069, EC 1.1.1.86). Catalysed by ketol-acid reductoisomerase: W5S_4376.
(8) (R)-3-Hydroxy-3-methyl-2-oxopentanoate => (R)-2,3-Dihydroxy-3-methylpentanoate. (R)-2,3-Dihydroxy-3-methylpentanoate + NADP+ <=> (R)-3-Hydroxy-3-methyl-2-oxopentanoate + NADPH + H+ (R05068, EC 1.1.1.86). Catalysed by ketol-acid reductoisomerase: W5S_4376.
(9) (R)-2,3-Dihydroxy-3-methylpentanoate => (S)-3-Methyl-2-oxopentanoic acid. (R)-2,3-Dihydroxy-3-methylpentanoate <=> (S)-3-Methyl-2-oxopentanoic acid + H2O (R05070, EC 4.2.1.9). Catalysed by dihydroxy-acid dehydratase: W5S_4381.
(10) (S)-3-Methyl-2-oxopentanoic acid <=> L-Isoleucine. L-Isoleucine + 2-Oxoglutarate <=> (S)-3-Methyl-2-oxopentanoic acid + L-Glutamate (R02199, EC 2.6.1.42). Catalysed by branched-chain amino acid aminotransferase: W5S_4382.

[Lysine biosynthesis, succinyl-DAP pathway, aspartate => lysine (module M00016, complete in this genome)]
(1) L-Aspartate => 4-Phospho-L-aspartate. ATP + L-Aspartate <=> ADP + 4-Phospho-L-aspartate (R00480, EC 2.7.2.4). Catalysed by aspartate kinase: W5S_4103; bifunctional aspartokinase / homoserine dehydrogenase 1: W5S_4010; bifunctional aspartokinase / homoserine dehydrogenase 2: W5S_0193.
(2) 4-Phospho-L-aspartate => L-Aspartate 4-semialdehyde. L-Aspartate 4-semialdehyde + Orthophosphate + NADP+ <=> 4-Phospho-L-aspartate + NADPH + H+ (R02291, EC 1.2.1.11). Catalysed by aspartate-semialdehyde dehydrogenase: W5S_4297.
(3) L-Aspartate 4-semialdehyde => (2S,4S)-4-Hydroxy-2,3,4,5-tetrahydrodipicolinate. L-Aspartate 4-semialdehyde + Pyruvate <=> (2S,4S)-4-Hydroxy-2,3,4,5-tetrahydrodipicolinate + H2O (R10147, EC 4.3.3.7). Catalysed by 4-hydroxy-tetrahydrodipicolinate synthase: W5S_0016, W5S_3177, W5S_3850, W5S_4284.
(4) (2S,4S)-4-Hydroxy-2,3,4,5-tetrahydrodipicolinate => 2,3,4,5-Tetrahydrodipicolinate. 2,3,4,5-Tetrahydrodipicolinate + NAD+ + H2O <=> (2S,4S)-4-Hydroxy-2,3,4,5-tetrahydrodipicolinate + NADH + H+ (R04198, EC 1.17.1.8). Catalysed by 4-hydroxy-tetrahydrodipicolinate reductase: W5S_3991. Alternatively: 2,3,4,5-Tetrahydrodipicolinate + NADP+ + H2O <=> (2S,4S)-4-Hydroxy-2,3,4,5-tetrahydrodipicolinate + NADPH + H+ (R04199, EC 1.17.1.8). Catalysed by 4-hydroxy-tetrahydrodipicolinate reductase: W5S_3991.
(5) 2,3,4,5-Tetrahydrodipicolinate => N-Succinyl-2-L-amino-6-oxoheptanedioate. Succinyl-CoA + 2,3,4,5-Tetrahydrodipicolinate + H2O <=> CoA + N-Succinyl-2-L-amino-6-oxoheptanedioate (R04365, EC 2.3.1.117). Catalysed by 2,3,4,5-tetrahydropyridine-2,6-dicarboxylate N-succinyltransferase: W5S_3362.
(6) N-Succinyl-2-L-amino-6-oxoheptanedioate => N-Succinyl-LL-2,6-diaminoheptanedioate. N-Succinyl-LL-2,6-diaminoheptanedioate + 2-Oxoglutarate <=> N-Succinyl-2-L-amino-6-oxoheptanedioate + L-Glutamate (R04475, EC 2.6.1.17). Catalysed by acetylornithine/N-succinyldiaminopimelate aminotransferase: W5S_4190.
(7) N-Succinyl-LL-2,6-diaminoheptanedioate => LL-2,6-Diaminoheptanedioate. N-Succinyl-LL-2,6-diaminoheptanedioate + H2O <=> Succinate + LL-2,6-Diaminoheptanedioate (R02734, EC 3.5.1.18). Catalysed by succinyl-diaminopimelate desuccinylase: W5S_1273, W5S_3160.
(8) LL-2,6-Diaminoheptanedioate <=> meso-2,6-Diaminoheptanedioate (R02735, EC 5.1.1.7). Catalysed by diaminopimelate epimerase: W5S_4323.
(9) meso-2,6-Diaminoheptanedioate => L-Lysine. meso-2,6-Diaminoheptanedioate <=> L-Lysine + CO2 (R00451, EC 4.1.1.20). Catalysed by diaminopimelate decarboxylase: W5S_3760.

[Methionine biosynthesis, aspartate => homoserine => methionine (module M00017, complete in this genome)]
(1) L-Aspartate => 4-Phospho-L-aspartate. Reaction R00480 (W5S_4103, W5S_4010, W5S_0193), as in step 1 of module M00016.
(2) 4-Phospho-L-aspartate => L-Aspartate 4-semialdehyde. Reaction R02291 (W5S_4297), as in step 2 of module M00016.
(3) L-Aspartate 4-semialdehyde => L-Homoserine. L-Homoserine + NAD+ <=> L-Aspartate 4-semialdehyde + NADH + H+ (R01773, EC 1.1.1.3). Catalysed by bifunctional aspartokinase / homoserine dehydrogenase 1: W5S_4010; bifunctional aspartokinase / homoserine dehydrogenase 2: W5S_0193. Alternatively: L-Homoserine + NADP+ <=> L-Aspartate 4-semialdehyde + NADPH + H+ (R01775, EC 1.1.1.3). Catalysed by bifunctional aspartokinase / homoserine dehydrogenase 1: W5S_4010; bifunctional aspartokinase / homoserine dehydrogenase 2: W5S_0193.
(4) L-Homoserine => O-Succinyl-L-homoserine. Succinyl-CoA + L-Homoserine <=> CoA + O-Succinyl-L-homoserine (R01777, EC 2.3.1.46). Catalysed by homoserine O-acetyltransferase/O-succinyltransferase: W5S_0442; homoserine O-succinyltransferase/O-acetyltransferase: W5S_4115.
(5) O-Succinyl-L-homoserine => L-Cystathionine. O-Succinyl-L-homoserine + L-Cysteine <=> L-Cystathionine + Succinate (R03260, EC 2.5.1.48). Catalysed by cystathionine gamma-synthase: W5S_0192.
(6) From the product of step 3: L-Homoserine => O-Phospho-L-homoserine. ATP + L-Homoserine <=> ADP + O-Phospho-L-homoserine (R01771, EC 2.7.1.39). Catalysed by homoserine kinase: W5S_4009.
(7) O-Phospho-L-homoserine => L-Cystathionine. Reaction R13363. No gene is listed for this step.
(8) L-Cystathionine => L-Homocysteine. L-Cystathionine + H2O <=> L-Homocysteine + Ammonia + Pyruvate (R01286, EC 4.4.1.13). Catalysed by cysteine-S-conjugate beta-lyase: W5S_0394, W5S_0947.
(9) L-Homocysteine => L-Methionine. 5-Methyltetrahydrofolate + L-Homocysteine <=> Tetrahydrofolate + L-Methionine (R00946, EC 2.1.1.13). Catalysed by 5-methyltetrahydrofolate--homocysteine methyltransferase: W5S_4107. Alternatively: 5-Methyltetrahydropteroyltri-L-glutamate + L-Homocysteine <=> Tetrahydropteroyltri-L-glutamate + L-Methionine (R04405, EC 2.1.1.14). Catalysed by 5-methyltetrahydropteroyltriglutamate--homocysteine methyltransferase: W5S_1276, W5S_4507.

[Histidine biosynthesis, PRPP => histidine (module M00026, complete in this genome)]
(1) 5-Phospho-alpha-D-ribose 1-diphosphate => 1-(5-Phospho-D-ribosyl)-ATP. 1-(5-Phospho-D-ribosyl)-ATP + Diphosphate <=> ATP + 5-Phospho-alpha-D-ribose 1-diphosphate (R01071, EC 2.4.2.17). Catalysed by ATP phosphoribosyltransferase: W5S_1958.
(2) 1-(5-Phospho-D-ribosyl)-ATP => Phosphoribosyl-AMP. 1-(5-Phospho-D-ribosyl)-ATP + H2O <=> Phosphoribosyl-AMP + Diphosphate (R04035, EC 3.6.1.31). Catalysed by phosphoribosyl-AMP cyclohydrolase / phosphoribosyl-ATP pyrophosphohydrolase: W5S_1951.
(3) Phosphoribosyl-AMP => 5-(5-Phospho-D-ribosylaminoformimino)-1-(5-phosphoribosyl)-imidazole-4-carboxamide. Phosphoribosyl-AMP + H2O <=> 5-(5-Phospho-D-ribosylaminoformimino)-1-(5-phosphoribosyl)-imidazole-4-carboxamide (R04037, EC 3.5.4.19). Catalysed by phosphoribosyl-AMP cyclohydrolase / phosphoribosyl-ATP pyrophosphohydrolase: W5S_1951.
(4) 5-(5-Phospho-D-ribosylaminoformimino)-1-(5-phosphoribosyl)-imidazole-4-carboxamide <=> N-(5'-Phospho-D-1'-ribulosylformimino)-5-amino-1-(5''-phospho-D-ribosyl)-4-imidazolecarboxamide (R04640, EC 5.3.1.16). Catalysed by phosphoribosylformimino-5-aminoimidazole carboxamide ribotide isomerase: W5S_1953.
(5) N-(5'-Phospho-D-1'-ribulosylformimino)-5-amino-1-(5''-phospho-D-ribosyl)-4-imidazolecarboxamide => D-erythro-1-(Imidazol-4-yl)glycerol 3-phosphate. N-(5'-Phospho-D-1'-ribulosylformimino)-5-amino-1-(5''-phospho-D-ribosyl)-4-imidazolecarboxamide + L-Glutamine <=> D-erythro-1-(Imidazol-4-yl)glycerol 3-phosphate + 1-(5'-Phosphoribosyl)-5-amino-4-imidazolecarboxamide + L-Glutamate (R04558, EC 4.3.2.10). Catalysed by imidazole glycerol-phosphate synthase subunit HisF: W5S_1952; imidazole glycerol-phosphate synthase subunit HisH: W5S_1954.
(6) D-erythro-1-(Imidazol-4-yl)glycerol 3-phosphate => 3-(Imidazol-4-yl)-2-oxopropyl phosphate. D-erythro-1-(Imidazol-4-yl)glycerol 3-phosphate <=> 3-(Imidazol-4-yl)-2-oxopropyl phosphate + H2O (R03457, EC 4.2.1.19). Catalysed by imidazoleglycerol-phosphate dehydratase / histidinol-phosphatase: W5S_1955.
(7) 3-(Imidazol-4-yl)-2-oxopropyl phosphate => L-Histidinol phosphate. L-Histidinol phosphate + 2-Oxoglutarate <=> 3-(Imidazol-4-yl)-2-oxopropyl phosphate + L-Glutamate (R03243, EC 2.6.1.9). Catalysed by histidinol-phosphate aminotransferase: W5S_1956, W5S_2296.
(8) L-Histidinol phosphate => L-Histidinol. L-Histidinol phosphate + H2O <=> L-Histidinol + Orthophosphate (R03013, EC 3.1.3.15). Catalysed by imidazoleglycerol-phosphate dehydratase / histidinol-phosphatase: W5S_1955; histidinol-phosphatase: W5S_2454.
(9) L-Histidinol => L-Histidinal. L-Histidinol + NAD+ <=> L-Histidinal + NADH + H+ (R03012, EC 1.1.1.23). Catalysed by histidinol dehydrogenase: W5S_1957.
(10) L-Histidinal => L-Histidine. L-Histidinal + H2O + NAD+ <=> L-Histidine + NADH + H+ (R01163, EC 1.1.1.23). Catalysed by histidinol dehydrogenase: W5S_1957.

[Shikimate pathway, phosphoenolpyruvate + erythrose-4P => chorismate (module M00022, complete in this genome)]
(1) Phosphoenolpyruvate + D-Erythrose 4-phosphate => 2-Dehydro-3-deoxy-D-arabino-heptonate 7-phosphate. Phosphoenolpyruvate + D-Erythrose 4-phosphate + H2O <=> 2-Dehydro-3-deoxy-D-arabino-heptonate 7-phosphate + Orthophosphate (R01826, EC 2.5.1.54). Catalysed by 3-deoxy-7-phosphoheptulonate synthase: W5S_1029, W5S_2742, W5S_3067.
(2) 2-Dehydro-3-deoxy-D-arabino-heptonate 7-phosphate => 3-Dehydroquinate. 2-Dehydro-3-deoxy-D-arabino-heptonate 7-phosphate <=> 3-Dehydroquinate + Orthophosphate (R03083, EC 4.2.3.4). Catalysed by 3-dehydroquinate synthase: W5S_4217.
(3) 3-Dehydroquinate => 3-Dehydroshikimate. 3-Dehydroquinate <=> 3-Dehydroshikimate + H2O (R03084, EC 4.2.1.10). Catalysed by 3-dehydroquinate dehydratase II: W5S_0270.
(4) 3-Dehydroshikimate => Shikimate. Shikimate + NADP+ <=> 3-Dehydroshikimate + NADPH + H+ (R02413, EC 1.1.1.25). Catalysed by shikimate dehydrogenase: W5S_4124.
(5) Shikimate => Shikimate 3-phosphate. ATP + Shikimate <=> ADP + Shikimate 3-phosphate (R02412, EC 2.7.1.71). Catalysed by shikimate kinase: W5S_3309, W5S_4218.
(6) Shikimate 3-phosphate => 5-O-(1-Carboxyvinyl)-3-phosphoshikimate. Phosphoenolpyruvate + Shikimate 3-phosphate <=> Orthophosphate + 5-O-(1-Carboxyvinyl)-3-phosphoshikimate (R03460, EC 2.5.1.19). Catalysed by 3-phosphoshikimate 1-carboxyvinyltransferase: W5S_1947.
(7) 5-O-(1-Carboxyvinyl)-3-phosphoshikimate => Chorismate. 5-O-(1-Carboxyvinyl)-3-phosphoshikimate <=> Chorismate + Orthophosphate (R01714, EC 4.2.3.5). Catalysed by chorismate synthase: W5S_1337.

[Tryptophan biosynthesis, chorismate => tryptophan (module M00023, complete in this genome)]
(1) Chorismate => Anthranilate. Chorismate + Ammonia <=> Anthranilate + Pyruvate + H2O (R00985, EC 4.1.3.27). Catalysed by anthranilate synthase component I: W5S_2251; anthranilate synthase component II: W5S_2250. Alternatively: Chorismate + L-Glutamine <=> Anthranilate + Pyruvate + L-Glutamate (R00986, EC 4.1.3.27). Catalysed by anthranilate synthase component I: W5S_2251; anthranilate synthase component II: W5S_2250.
(2) Anthranilate => N-(5-Phospho-D-ribosyl)anthranilate. N-(5-Phospho-D-ribosyl)anthranilate + Diphosphate <=> Anthranilate + 5-Phospho-alpha-D-ribose 1-diphosphate (R01073, EC 2.4.2.18). Catalysed by anthranilate phosphoribosyltransferase: W5S_2249.
(3) N-(5-Phospho-D-ribosyl)anthranilate <=> 1-(2-Carboxyphenylamino)-1-deoxy-D-ribulose 5-phosphate (R03509, EC 5.3.1.24). Catalysed by indole-3-glycerol phosphate synthase / phosphoribosylanthranilate isomerase: W5S_2248.
(4) 1-(2-Carboxyphenylamino)-1-deoxy-D-ribulose 5-phosphate => Indoleglycerol phosphate. 1-(2-Carboxyphenylamino)-1-deoxy-D-ribulose 5-phosphate <=> Indoleglycerol phosphate + CO2 + H2O (R03508, EC 4.1.1.48). Catalysed by indole-3-glycerol phosphate synthase / phosphoribosylanthranilate isomerase: W5S_2248.
(5) Indoleglycerol phosphate => L-Tryptophan. L-Serine + Indoleglycerol phosphate <=> L-Tryptophan + D-Glyceraldehyde 3-phosphate + H2O (R02722, EC 4.2.1.20). Catalysed by tryptophan synthase alpha chain: W5S_2246; tryptophan synthase beta chain: W5S_2247.

[Glycolysis, core module involving three-carbon compounds (module M00002, complete in this genome)]
(1) Glycerone phosphate <=> D-Glyceraldehyde 3-phosphate. D-Glyceraldehyde 3-phosphate <=> Glycerone phosphate (R01015, EC 5.3.1.1). Catalysed by triosephosphate isomerase (TIM): W5S_0172.
(2) D-Glyceraldehyde 3-phosphate <=> 3-Phospho-D-glyceroyl phosphate. D-Glyceraldehyde 3-phosphate + Orthophosphate + NAD+ <=> 3-Phospho-D-glyceroyl phosphate + NADH + H+ (R01061, EC 1.2.1.12). Catalysed by glyceraldehyde 3-phosphate dehydrogenase (phosphorylating): W5S_2202.
(3) 3-Phospho-D-glyceroyl phosphate <=> 3-Phospho-D-glycerate. ATP + 3-Phospho-D-glycerate <=> ADP + 3-Phospho-D-glyceroyl phosphate (R01512, EC 2.7.2.3). Catalysed by phosphoglycerate kinase: W5S_4044.
(4) 3-Phospho-D-glycerate <=> 2-Phospho-D-glycerate. 2-Phospho-D-glycerate <=> 3-Phospho-D-glycerate (R01518, EC 5.4.2.11). Catalysed by 2,3-bisphosphoglycerate-dependent phosphoglycerate mutase: W5S_3063; 2,3-bisphosphoglycerate-dependent phosphoglycerate mutase: W5S_4015.
(5) 2-Phospho-D-glycerate <=> Phosphoenolpyruvate. 2-Phospho-D-glycerate <=> Phosphoenolpyruvate + H2O (R00658, EC 4.2.1.11). Catalysed by enolase 1/2/3: W5S_3462, W5S_3682.
(6) Phosphoenolpyruvate => Pyruvate. ATP + Pyruvate <=> ADP + Phosphoenolpyruvate (R00200, EC 2.7.1.40). Catalysed by pyruvate kinase: W5S_2059, W5S_2726, W5S_3757.

[Ornithine biosynthesis, glutamate => ornithine (module M00028, complete in this genome)]
(1) L-Glutamate => N-Acetyl-L-glutamate. Acetyl-CoA + L-Glutamate <=> CoA + N-Acetyl-L-glutamate (R00259, EC 2.3.1.1). Catalysed by amino-acid N-acetyltransferase: W5S_3387.
(2) N-Acetyl-L-glutamate => N-Acetyl-L-glutamate 5-phosphate. ATP + N-Acetyl-L-glutamate <=> ADP + N-Acetyl-L-glutamate 5-phosphate (R02649, EC 2.7.2.8). Catalysed by acetylglutamate kinase: W5S_4419.
(3) N-Acetyl-L-glutamate 5-phosphate => N-Acetyl-L-glutamate 5-semialdehyde. N-Acetyl-L-glutamate 5-semialdehyde + Orthophosphate + NADP+ <=> N-Acetyl-L-glutamate 5-phosphate + NADPH + H+ (R03443, EC 1.2.1.38). Catalysed by N-acetyl-gamma-glutamyl-phosphate reductase: W5S_4420.
(4) N-Acetyl-L-glutamate 5-semialdehyde => N-Acetylornithine. N-Acetylornithine + 2-Oxoglutarate <=> N-Acetyl-L-glutamate 5-semialdehyde + L-Glutamate (R02283, EC 2.6.1.11). Catalysed by acetylornithine/N-succinyldiaminopimelate aminotransferase: W5S_4190.
(5) N-Acetylornithine => L-Ornithine. N-Acetylornithine + H2O <=> Acetate + L-Ornithine (R00669, EC 3.5.1.16). Catalysed by acetylornithine deacetylase: W5S_4421.

[Pentose phosphate pathway, non-oxidative phase, fructose-6P => ribose-5P (module M00007, complete in this genome)]
(1) D-Fructose 6-phosphate + D-Glyceraldehyde 3-phosphate <=> D-Erythrose 4-phosphate + D-Xylulose 5-phosphate (R01067, EC 2.2.1.1). Catalysed by transketolase: W5S_0676, W5S_0873, W5S_2617, W5S_2618, W5S_4046.
(2) D-Erythrose 4-phosphate + D-Fructose 6-phosphate <=> Sedoheptulose 7-phosphate + D-Glyceraldehyde 3-phosphate. Sedoheptulose 7-phosphate + D-Glyceraldehyde 3-phosphate <=> D-Erythrose 4-phosphate + D-Fructose 6-phosphate (R08575, EC 2.2.1.2). Catalysed by transaldolase: W5S_0874, W5S_4006.
(3) Sedoheptulose 7-phosphate + D-Glyceraldehyde 3-phosphate <=> D-Ribose 5-phosphate + D-Xylulose 5-phosphate (R01641, EC 2.2.1.1). Catalysed by transketolase: W5S_0676, W5S_0873, W5S_2617, W5S_2618, W5S_4046.
(4) D-Xylulose 5-phosphate <=> D-Ribulose 5-phosphate. D-Ribulose 5-phosphate <=> D-Xylulose 5-phosphate (R01529, EC 5.1.3.1). Catalysed by ribulose-phosphate 3-epimerase: W5S_4214.
(5) D-Ribulose 5-phosphate <=> D-Ribose 5-phosphate. D-Ribose 5-phosphate <=> D-Ribulose 5-phosphate (R01056, EC 5.3.1.6). Catalysed by ribose 5-phosphate isomerase A: W5S_4023; ribose 5-phosphate isomerase B: W5S_0875.

[Serine biosynthesis, glycerate-3P => serine (module M00020, complete in this genome)]
(1) 3-Phospho-D-glycerate <=> 3-Phosphonooxypyruvate. 3-Phospho-D-glycerate + NAD+ <=> 3-Phosphonooxypyruvate + NADH + H+ (R01513, EC 1.1.1.95). Catalysed by D-3-phosphoglycerate dehydrogenase / 2-oxoglutarate reductase: W5S_4022.
(2) 3-Phosphonooxypyruvate <=> O-Phospho-L-serine. O-Phospho-L-serine + 2-Oxoglutarate <=> 3-Phosphonooxypyruvate + L-Glutamate (R04173, EC 2.6.1.52). Catalysed by phosphoserine aminotransferase: W5S_1946.
(3) O-Phospho-L-serine => L-Serine. O-Phospho-L-serine + H2O <=> L-Serine + Orthophosphate (R00582, EC 3.1.3.3). Catalysed by phosphoserine phosphatase: W5S_0565.

[Phenylalanine biosynthesis, chorismate => phenylpyruvate => phenylalanine (module M00024, complete in this genome)]
(1) Chorismate <=> Prephenate (R01715, EC 5.4.99.5). Catalysed by chorismate mutase: W5S_2994; chorismate mutase / prephenate dehydratase: W5S_1031; chorismate mutase / prephenate dehydrogenase: W5S_1030.
(2) Prephenate => Phenylpyruvate. Prephenate <=> Phenylpyruvate + H2O + CO2 (R01373, EC 4.2.1.51). Catalysed by chorismate mutase / prephenate dehydratase: W5S_1031.
(3) Phenylpyruvate => L-Phenylalanine. L-Phenylalanine + 2-Oxoglutarate <=> Phenylpyruvate + L-Glutamate (R00694, EC 2.6.1.1, 2.6.1.57, 2.6.1.9). Catalysed by aspartate aminotransferase: W5S_2002; histidinol-phosphate aminotransferase: W5S_1956, W5S_2296; aromatic-amino-acid transaminase: W5S_3782.

[Tyrosine biosynthesis, chorismate => HPP => tyrosine (module M00025, complete in this genome)]
(1) Chorismate => Prephenate. Reaction R01715 (W5S_2994, W5S_1031, W5S_1030), as in step 1 of module M00024.
(2) Prephenate => 3-(4-Hydroxyphenyl)pyruvate. Prephenate + NAD+ <=> 3-(4-Hydroxyphenyl)pyruvate + CO2 + NADH + H+ (R01728, EC 1.3.1.12). Catalysed by chorismate mutase / prephenate dehydrogenase: W5S_1030.
(3) 3-(4-Hydroxyphenyl)pyruvate => L-Tyrosine. L-Tyrosine + 2-Oxoglutarate <=> 3-(4-Hydroxyphenyl)pyruvate + L-Glutamate (R00734, EC 2.6.1.1, 2.6.1.57, 2.6.1.9). Catalysed by aspartate aminotransferase: W5S_2002; histidinol-phosphate aminotransferase: W5S_1956, W5S_2296; aromatic-amino-acid transaminase: W5S_3782.

[Citrate cycle, first carbon oxidation, oxaloacetate => 2-oxoglutarate (module M00010, complete in this genome)]
(1) Oxaloacetate + Acetyl-CoA => Citrate. Citrate + CoA <=> Acetyl-CoA + H2O + Oxaloacetate (R00351, EC 2.3.3.1). Catalysed by citrate synthase: W5S_3096, W5S_4244.
(2) Citrate => Isocitrate. Citrate <=> cis-Aconitate + H2O (R01325, EC 4.2.1.3). Catalysed by aconitate hydratase: W5S_2627; aconitate hydratase 2 / 2-methylisocitrate dehydratase: W5S_3880. Then: Isocitrate <=> cis-Aconitate + H2O (R01900, EC 4.2.1.3). Catalysed by aconitate hydratase: W5S_2627; aconitate hydratase 2 / 2-methylisocitrate dehydratase: W5S_3880. Alternatively: Citrate <=> Isocitrate (R01324, EC 4.2.1.3). Catalysed by aconitate hydratase: W5S_2627; aconitate hydratase 2 / 2-methylisocitrate dehydratase: W5S_3880.
(3) Isocitrate => 2-Oxoglutarate. Isocitrate + NADP+ <=> Oxalosuccinate + NADPH + H+ (R01899, EC 1.1.1.42). Catalysed by isocitrate dehydrogenase: W5S_2102. Then: Oxalosuccinate <=> 2-Oxoglutarate + CO2 (R00268, EC 1.1.1.42). Catalysed by isocitrate dehydrogenase: W5S_2102. Alternatively: Isocitrate + NADP+ <=> 2-Oxoglutarate + CO2 + NADPH + H+ (R00267, EC 1.1.1.42). Catalysed by isocitrate dehydrogenase: W5S_2102.

[Proline biosynthesis, glutamate => proline (module M00015, complete in this genome)]
(1) L-Glutamate => L-Glutamyl 5-phosphate. ATP + L-Glutamate <=> ADP + L-Glutamyl 5-phosphate (R00239, EC 2.7.2.11). Catalysed by glutamate 5-kinase: W5S_3569.
(2) L-Glutamyl 5-phosphate => L-Glutamate 5-semialdehyde. L-Glutamate 5-semialdehyde + Orthophosphate + NADP+ <=> L-Glutamyl 5-phosphate + NADPH + H+ (R03313, EC 1.2.1.41). Catalysed by glutamate-5-semialdehyde dehydrogenase: W5S_3568.
(3) L-Glutamate 5-semialdehyde => (S)-1-Pyrroline-5-carboxylate. L-Glutamate 5-semialdehyde <=> (S)-1-Pyrroline-5-carboxylate + H2O (R03314). Non-enzymatic.
(4) (S)-1-Pyrroline-5-carboxylate => L-Proline. L-Proline + NADP+ <=> (S)-1-Pyrroline-5-carboxylate + NADPH + H+ (R01251, EC 1.5.1.2). Catalysed by pyrroline-5-carboxylate reductase: W5S_3744.

[Arginine biosynthesis, ornithine => arginine (module M00844, complete in this genome)]
(1) Carbamoyl phosphate + L-Ornithine => L-Citrulline. Carbamoyl phosphate + L-Ornithine <=> Orthophosphate + L-Citrulline (R01398, EC 2.1.3.3). Catalysed by ornithine carbamoyltransferase: W5S_0437.
(2) L-Citrulline + L-Aspartate => N-(L-Arginino)succinate. ATP + L-Citrulline + L-Aspartate <=> AMP + Diphosphate + N-(L-Arginino)succinate (R01954, EC 6.3.4.5). Catalysed by argininosuccinate synthase: W5S_4608.
(3) N-(L-Arginino)succinate => L-Arginine + Fumarate. N-(L-Arginino)succinate <=> Fumarate + L-Arginine (R01086, EC 4.3.2.1). Catalysed by argininosuccinate lyase: W5S_4418.

[Cysteine biosynthesis, serine => cysteine (module M00021, complete in this genome)]
(1) L-Serine => O-Acetyl-L-serine. L-Serine + Acetyl-CoA <=> O-Acetyl-L-serine + CoA (R00586, EC 2.3.1.30). Catalysed by serine O-acetyltransferase: W5S_4512.
(2) O-Acetyl-L-serine + Hydrogen sulfide => L-Cysteine. O-Acetyl-L-serine + Hydrogen sulfide <=> L-Cysteine + Acetate (R00897, EC 2.5.1.47). Catalysed by cysteine synthase: W5S_0906, W5S_3253.

[Isoleucine biosynthesis, pyruvate => 2-oxobutanoate (module M00535, partly present)]
(1) Pyruvate => (R)-2-Methylmalate. Reaction R07399. No gene is listed for this step.
(2) (R)-2-Methylmalate => 2-Methylmaleate. (R)-2-Methylmalate <=> 2-Methylmaleate + H2O (R03896, EC 4.2.1.35). Catalysed by 3-isopropylmalate/(R)-2-methylmalate dehydratase large subunit: W5S_1200, W5S_3937; 3-isopropylmalate/(R)-2-methylmalate dehydratase small subunit: W5S_1201, W5S_3938.
(3) 2-Methylmaleate => D-erythro-3-Methylmalate. 2-Methylmaleate + H2O <=> D-erythro-3-Methylmalate (R03898, EC 4.2.1.35). Catalysed by 3-isopropylmalate/(R)-2-methylmalate dehydratase large subunit: W5S_1200, W5S_3937; 3-isopropylmalate/(R)-2-methylmalate dehydratase small subunit: W5S_1201, W5S_3938.
(4) D-erythro-3-Methylmalate => 2-Oxobutanoate. 2-Oxobutanoate + CO2 + NADH + H+ <=> D-erythro-3-Methylmalate + NAD+ (R00994, EC 1.1.1.85). Catalysed by 3-isopropylmalate dehydrogenase: W5S_3936.

[Cysteine biosynthesis, methionine => cysteine (module M00609, partly present)]
(1) L-Methionine => S-Adenosyl-L-methionine. Orthophosphate + Diphosphate + S-Adenosyl-L-methionine <=> ATP + L-Methionine + H2O (R00177, EC 2.5.1.6). Catalysed by S-adenosylmethionine synthetase: W5S_4051, W5S_4247.
(2) S-Adenosyl-L-methionine => S-Adenosyl-L-homocysteine. Reaction R10404. No gene is listed for this step.
(3) S-Adenosyl-L-homocysteine => S-Ribosyl-L-homocysteine. S-Adenosyl-L-homocysteine + H2O <=> S-Ribosyl-L-homocysteine + Adenine (R00194, EC 3.2.2.9). Catalysed by adenosylhomocysteine nucleosidase: W5S_1083.
(4) S-Ribosyl-L-homocysteine => L-Homocysteine. S-Ribosyl-L-homocysteine <=> (S)-4,5-Dihydroxypentane-2,3-dione + L-Homocysteine (R01291, EC 4.4.1.21). Catalysed by S-ribosylhomocysteine lyase: W5S_1019.
(5) L-Homocysteine => L-Cystathionine. Reaction R10305. No gene is listed for this step.
(6) L-Cystathionine => L-Cysteine. Reaction R01001. No gene is listed for this step.

[Formaldehyde assimilation, ribulose monophosphate pathway (module M00345, partly present)]
(1) D-Ribulose 5-phosphate + Formaldehyde <=> D-arabino-Hex-3-ulose 6-phosphate. Reaction R05338. No gene is listed for this step.
(2) D-arabino-Hex-3-ulose 6-phosphate <=> D-Fructose 6-phosphate. Reaction R05339. No gene is listed for this step.
(3) D-Fructose 6-phosphate <=> D-Fructose 1,6-bisphosphate. ATP + D-Fructose 6-phosphate <=> ADP + D-Fructose 1,6-bisphosphate (R00756, EC 2.7.1.11). Catalysed by 6-phosphofructokinase 1: W5S_0139, W5S_2193.
(4) D-Fructose 1,6-bisphosphate <=> D-Glyceraldehyde 3-phosphate. D-Fructose 1,6-bisphosphate <=> Glycerone phosphate + D-Glyceraldehyde 3-phosphate (R01068, EC 4.1.2.13). Catalysed by fructose-bisphosphate aldolase, class II: W5S_0345, W5S_0346, W5S_4043.

[Further reactions]
- N-Acetyl-L-citrulline => L-Citrulline. N-Acetyl-L-citrulline + H2O <=> Acetate + L-Citrulline (R09107, EC 3.5.1.16). Catalysed by acetylornithine deacetylase: W5S_4421.
- L-Threonine => 2-Oxobutanoate. L-Threonine <=> 2-Oxobutanoate + Ammonia (R00996, EC 4.3.1.19). Catalysed by threonine dehydratase: W5S_1756, W5S_4380.
- O-Phospho-L-homoserine => L-Threonine. O-Phospho-L-homoserine + H2O <=> L-Threonine + Orthophosphate (R01466, EC 4.2.3.1). Catalysed by threonine synthase: W5S_4008.
- Prephenate => L-Arogenate. Oxaloacetate + L-Arogenate <=> L-Aspartate + Prephenate (R01731, EC 2.6.1.57). Catalysed by aromatic-amino-acid transaminase: W5S_3782.
- L-Arogenate => L-Phenylalanine. L-Arogenate <=> L-Phenylalanine + H2O + CO2 (R00691, EC 4.2.1.51). Catalysed by chorismate mutase / prephenate dehydratase: W5S_1031.
- D-Ribose 5-phosphate => 5-Phospho-alpha-D-ribose 1-diphosphate. ATP + D-Ribose 5-phosphate <=> AMP + 5-Phospho-alpha-D-ribose 1-diphosphate (R01049, EC 2.7.6.1). Catalysed by ribose-phosphate pyrophosphokinase: W5S_2391.
- L-Aspartate 4-semialdehyde => L-2,4-Diaminobutanoate. L-Glutamate + L-Aspartate 4-semialdehyde <=> 2-Oxoglutarate + L-2,4-Diaminobutanoate (R06977, EC 2.6.1.76). Catalysed by diaminobutyrate-2-oxoglutarate transaminase: W5S_2299.
- 3-Methyl-2-oxobutanoic acid => alpha-Isopropylmalate. alpha-Isopropylmalate + CoA <=> Acetyl-CoA + 3-Methyl-2-oxobutanoic acid + H2O (R01213, EC 2.3.3.13). Catalysed by 2-isopropylmalate synthase: W5S_3935.
- alpha-Isopropylmalate => (2R,3S)-3-Isopropylmalate. (2R,3S)-3-Isopropylmalate <=> alpha-Isopropylmalate (R10170, EC 4.2.1.33). Catalysed by 3-isopropylmalate/(R)-2-methylmalate dehydratase large subunit: W5S_1200, W5S_3937; 3-isopropylmalate/(R)-2-methylmalate dehydratase small subunit: W5S_1201, W5S_3938.
- (2R,3S)-3-Isopropylmalate => 4-Methyl-2-oxopentanoate. (2R,3S)-3-Isopropylmalate + NAD+ <=> 4-Methyl-2-oxopentanoate + CO2 + NADH + H+ (R10052, EC 1.1.1.85). Catalysed by 3-isopropylmalate dehydrogenase: W5S_3936.
- L-Aspartate <=> Oxaloacetate. L-Aspartate + 2-Oxoglutarate <=> Oxaloacetate + L-Glutamate (R00355, EC 2.6.1.1). Catalysed by aspartate aminotransferase: W5S_2002.
- L-Aspartate => L-Asparagine. ATP + L-Aspartate + Ammonia <=> AMP + Diphosphate + L-Asparagine (R00483, EC 6.3.1.1). Catalysed by aspartate--ammonia ligase: W5S_4722.
- L-Aspartate => L-Asparagine. ATP + L-Aspartate + L-Glutamine + H2O <=> AMP + Diphosphate + L-Asparagine + L-Glutamate (R00578, EC 6.3.5.4). Catalysed by asparagine synthase (glutamine-hydrolysing): W5S_3123.
- L-Glutamate => L-Glutamine. ATP + L-Glutamate + Ammonia <=> ADP + Orthophosphate + L-Glutamine (R00253, EC 6.3.1.2). Catalysed by glutamine synthetase: W5S_4685.
- L-Glutamine => L-Glutamate. 2 L-Glutamate + NADP+ <=> L-Glutamine + 2-Oxoglutarate + NADPH + H+ (R00114, EC 1.4.1.13). Catalysed by glutamate synthase (NADPH) large chain: W5S_0319; glutamate synthase (NADPH) small chain: W5S_0318.
- Glycine <=> L-Serine. 5,10-Methylenetetrahydrofolate + Glycine + H2O <=> Tetrahydrofolate + L-Serine (R00945, EC 2.1.2.1). Catalysed by glycine hydroxymethyltransferase: W5S_1141, W5S_4175.
- L-Serine => Pyruvate. L-Serine <=> Pyruvate + Ammonia (R00220, EC 4.3.1.17, 4.3.1.19). Catalysed by L-serine dehydratase: W5S_2163; threonine dehydratase: W5S_1756, W5S_4380.
- 2-Oxoglutarate <=> L-Glutamate. L-Alanine + 2-Oxoglutarate <=> Pyruvate + L-Glutamate (R00258, EC 2.6.1.2). Catalysed by alanine-synthesizing transaminase: W5S_1375.
- (S)-1-Pyrroline-5-carboxylate => L-Proline. L-Proline + NAD+ <=> (S)-1-Pyrroline-5-carboxylate + NADH + H+ (R01248, EC 1.5.1.2). Catalysed by pyrroline-5-carboxylate reductase: W5S_3744.
- O-Phospho-L-serine => L-Cysteine. O-Phospho-L-serine + Hydrogen sulfide <=> L-Cysteine + Orthophosphate (R07274, EC 2.5.1.47). Catalysed by cysteine synthase: W5S_0906, W5S_3253.
- O-Acetyl-L-serine => S-Sulfo-L-cysteine. O-Acetyl-L-serine + Thiosulfate <=> S-Sulfo-L-cysteine + Acetate (R03132, EC 2.5.1.144). Catalysed by S-sulfo-L-cysteine synthase (O-acetyl-L-serine-dependent): W5S_0898.
- L-Histidinol => L-Histidine. L-Histidinol + 2 NAD+ + H2O <=> L-Histidine + 2 NADH + 2 H+ (R01158, EC 1.1.1.23). Catalysed by histidinol dehydrogenase: W5S_1957.
- L-Leucine <=> 4-Methyl-2-oxopentanoate. L-Leucine + 2-Oxoglutarate <=> 4-Methyl-2-oxopentanoate + L-Glutamate (R01090, EC 2.6.1.42). Catalysed by branched-chain amino acid aminotransferase: W5S_4382.

[Modules complete in this genome]
- Valine/isoleucine biosynthesis, pyruvate => valine / 2-oxobutanoate => isoleucine (M00019)
- Serine biosynthesis, glycerate-3P => serine (M00020)
- Cysteine biosynthesis, serine => cysteine (M00021)
- Shikimate pathway, phosphoenolpyruvate + erythrose-4P => chorismate (M00022)
- Tryptophan biosynthesis, chorismate => tryptophan (M00023)
- Phenylalanine biosynthesis, chorismate => phenylpyruvate => phenylalanine (M00024)
- Tyrosine biosynthesis, chorismate => HPP => tyrosine (M00025)
- Histidine biosynthesis, PRPP => histidine (M00026)
- Ornithine biosynthesis, glutamate => ornithine (M00028)
- Citrate cycle, first carbon oxidation, oxaloacetate => 2-oxoglutarate (M00010)
- Glycolysis, core module involving three-carbon compounds (M00002)
- PRPP biosynthesis, ribose-5P => PRPP (M00005)
- Pentose phosphate pathway, non-oxidative phase, fructose-6P => ribose-5P (M00007)
- Proline biosynthesis, glutamate => proline (M00015)
- Lysine biosynthesis, succinyl-DAP pathway, aspartate => lysine (M00016)
- Methionine biosynthesis, aspartate => homoserine => methionine (M00017)
- Threonine biosynthesis, aspartate => homoserine => threonine (M00018)
- Isoleucine biosynthesis, threonine => 2-oxobutanoate => isoleucine (M00570)
- Leucine biosynthesis, 2-oxoisovalerate => 2-oxoisocaproate (M00432)
- Arginine biosynthesis, ornithine => arginine (M00844)
